Pathway: Microbial metabolism in diverse environments - Pseudomonas putida HB3267 (part 1 of 2)
KEGG pathway ppuh01120
Organism: Pseudomonas putida HB3267 (Prokaryotes > Bacteria > other Gammaproteobacteria > Pseudomonas)
The steps and any description are KEGG's general ones. This genome's genes are matched to them by orthology.
Class: Pathway map

Pentose phosphate pathway (Pentose phosphate cycle) (module M00004, complete in this genome):
1. beta-D-Glucose 6-phosphate <=> D-Glucono-1,5-lactone 6-phosphate. beta-D-Glucose 6-phosphate + NADP+ <=> D-Glucono-1,5-lactone 6-phosphate + NADPH + H+ (R02736, EC 1.1.1.363, 1.1.1.49). Catalysed by glucose-6-phosphate 1-dehydrogenase: B479_05390, B479_17160, B479_26485. Alternatively: beta-D-Glucose 6-phosphate + NAD+ <=> D-Glucono-1,5-lactone 6-phosphate + NADH + H+ (R10907, EC 1.1.1.363). Catalysed by glucose-6-phosphate 1-dehydrogenase: B479_05390, B479_17160, B479_26485.
2. D-Glucono-1,5-lactone 6-phosphate <=> 6-Phospho-D-gluconate. D-Glucono-1,5-lactone 6-phosphate + H2O <=> 6-Phospho-D-gluconate (R02035, EC 3.1.1.31). Catalysed by 6-phosphogluconolactonase: B479_05395; 6-phosphogluconolactonase: B479_07780.
3. 6-Phospho-D-gluconate <=> D-Ribulose 5-phosphate. 6-Phospho-D-gluconate + NADP+ <=> D-Ribulose 5-phosphate + CO2 + NADPH + H+ (R01528, EC 1.1.1.44). Catalysed by 6-phosphogluconate dehydrogenase: B479_17165. Alternatively: 6-Phospho-D-gluconate + NAD+ <=> D-Ribulose 5-phosphate + CO2 + NADH + H+ (R10221, EC 1.1.1.343). Catalysed by 6-phosphogluconate dehydrogenase: B479_17165.
4. D-Ribulose 5-phosphate <=> D-Xylulose 5-phosphate (R01529, EC 5.1.3.1). Catalysed by ribulose-phosphate 3-epimerase: B479_02555.
5. From the product of step 3: D-Ribulose 5-phosphate <=> D-Ribose 5-phosphate. D-Ribose 5-phosphate <=> D-Ribulose 5-phosphate (R01056, EC 5.3.1.6). Catalysed by ribose 5-phosphate isomerase A: B479_25235.
6. D-Ribose 5-phosphate + D-Xylulose 5-phosphate <=> Sedoheptulose 7-phosphate + D-Glyceraldehyde 3-phosphate. Sedoheptulose 7-phosphate + D-Glyceraldehyde 3-phosphate <=> D-Ribose 5-phosphate + D-Xylulose 5-phosphate (R01641, EC 2.2.1.1). Catalysed by transketolase: B479_17300, B479_17305, B479_24285.
7. Sedoheptulose 7-phosphate + D-Glyceraldehyde 3-phosphate <=> D-Erythrose 4-phosphate + D-Fructose 6-phosphate (R08575, EC 2.2.1.2). Catalysed by transaldolase: B479_08460.
8. D-Erythrose 4-phosphate + D-Xylulose 5-phosphate <=> D-Fructose 6-phosphate + D-Glyceraldehyde 3-phosphate. D-Fructose 6-phosphate + D-Glyceraldehyde 3-phosphate <=> D-Erythrose 4-phosphate + D-Xylulose 5-phosphate (R01067, EC 2.2.1.1). Catalysed by transketolase: B479_17300, B479_17305, B479_24285.
9. D-Fructose 6-phosphate <=> alpha-D-Glucose 6-phosphate. alpha-D-Glucose 6-phosphate <=> D-Fructose 6-phosphate (R13199, EC 5.3.1.9). Catalysed by glucose-6-phosphate isomerase: pgi (B479_22845).
10. alpha-D-Glucose 6-phosphate <=> beta-D-Glucose 6-phosphate (R02739, EC 5.1.3.15, 5.3.1.9). Catalysed by glucose-6-phosphate 1-epimerase: B479_26390; glucose-6-phosphate isomerase: pgi.

Lysine degradation, bacteria, L-lysine => glutarate => succinate/acetyl-CoA (module M00957, complete in this genome):
1. L-Lysine <=> 5-Aminopentanamide. L-Lysine + Oxygen <=> 5-Aminopentanamide + CO2 + H2O (R00449, EC 1.13.12.2). Catalysed by lysine 2-monooxygenase: B479_02390.
2. 5-Aminopentanamide <=> 5-Aminopentanoate. 5-Aminopentanamide + H2O <=> 5-Aminopentanoate + Ammonia (R02273, EC 3.5.1.30). Catalysed by 5-aminopentanamidase: B479_02385.
3. 5-Aminopentanoate <=> 5-Oxopentanoate. 5-Aminopentanoate + 2-Oxoglutarate <=> 5-Oxopentanoate + L-Glutamate (R02274, EC 2.6.1.48). Catalysed by 5-aminovalerate/4-aminobutyrate aminotransferase: B479_01500.
4. 5-Oxopentanoate <=> Glutarate. 5-Oxopentanoate + NAD+ + H2O <=> Glutarate + NADH + H+ (R02401, EC 1.2.1.20). Catalysed by succinate-semialdehyde dehydrogenase / glutarate-semialdehyde dehydrogenase: gabD (B479_01495).
5. Glutarate + 2-Oxoglutarate <=> (S)-2-Hydroxyglutarate + Succinate. Glutarate + 2-Oxoglutarate + Oxygen <=> (S)-2-Hydroxyglutarate + Succinate + CO2 (R12216, EC 1.14.11.64). Catalysed by glutarate dioxygenase: B479_14930.
6. (S)-2-Hydroxyglutarate <=> 2-Oxoglutarate. (S)-2-Hydroxyglutarate + Quinone <=> 2-Oxoglutarate + Hydroquinone (R12217, EC 1.1.5.13). Catalysed by (S)-2-hydroxyglutarate dehydrogenase: B479_14925.
7. From the product of step 4: Glutarate <=> Glutaryl-CoA. Glutarate + Succinyl-CoA <=> Glutaryl-CoA + Succinate (R13035, EC 2.8.3.-). Catalysed by glutaryl-CoA transferase: B479_01135.
8. Glutaryl-CoA <=> Crotonoyl-CoA. Glutaryl-CoA + Electron-transferring flavoprotein <=> Crotonoyl-CoA + Reduced electron-transferring flavoprotein + CO2 (R02488, EC 1.3.8.6). Catalysed by glutaryl-CoA dehydrogenase: B479_01130.
9. Crotonoyl-CoA <=> (S)-3-Hydroxybutanoyl-CoA. (S)-3-Hydroxybutanoyl-CoA <=> Crotonoyl-CoA + H2O (R03026, EC 4.2.1.17). Catalysed by enoyl-CoA hydratase: B479_09035, B479_13100; 3-hydroxyacyl-CoA dehydrogenase / enoyl-CoA hydratase / 3-hydroxybutyryl-CoA epimerase / enoyl-CoA isomerase: fadB (B479_08300).
10. (S)-3-Hydroxybutanoyl-CoA <=> Acetoacetyl-CoA. (S)-3-Hydroxybutanoyl-CoA + NAD+ <=> Acetoacetyl-CoA + NADH + H+ (R01975, EC 1.1.1.35). Catalysed by 3-hydroxyacyl-CoA dehydrogenase / enoyl-CoA hydratase / 3-hydroxybutyryl-CoA epimerase / enoyl-CoA isomerase: fadB; 3-hydroxyacyl-CoA dehydrogenase: B479_13010.
11. Acetoacetyl-CoA <=> Acetyl-CoA. 2 Acetyl-CoA <=> CoA + Acetoacetyl-CoA (R00238, EC 2.3.1.16, 2.3.1.9). Catalysed by acetyl-CoA C-acetyltransferase: B479_03420, B479_07960, B479_09025, B479_16030, B479_22460; acetyl-CoA acyltransferase: B479_07960, fadA (B479_08305).

Lysine degradation, bacteria, L-lysine => D-lysine => succinate (module M00960, complete in this genome):
1. L-Lysine <=> D-Lysine (R00460, EC 5.1.1.10). Catalysed by amino-acid racemase: B479_15830.
2. D-Lysine <=> 6-Amino-2-oxohexanoate (R13034). Catalysed by D-lysine oxidase: B479_15365.
3. 6-Amino-2-oxohexanoate => Delta1-Piperideine-2-carboxylate. 6-Amino-2-oxohexanoate <=> Delta1-Piperideine-2-carboxylate + H2O (R04175). Non-enzymatic.
4. Delta1-Piperideine-2-carboxylate <=> L-Pipecolate. L-Pipecolate + NADP+ <=> Delta1-Piperideine-2-carboxylate + NADPH + H+ (R02203, EC 1.5.1.21). Catalysed by delta1-piperideine-2-carboxylate reductase: B479_15340.
5. L-Pipecolate <=> (S)-2,3,4,5-Tetrahydropyridine-2-carboxylate. (S)-2,3,4,5-Tetrahydropyridine-2-carboxylate <=> L-Pipecolate (R08414). Catalysed by L-pipecolate oxidase: B479_26030.
6. (S)-2,3,4,5-Tetrahydropyridine-2-carboxylate => L-2-Aminoadipate 6-semialdehyde. Reaction R02317. No gene is listed for this step.
7. L-2-Aminoadipate 6-semialdehyde <=> L-2-Aminoadipate (R13037). Catalysed by L-aminoadipate-semialdehyde dehydrogenase: B479_26035.
8. L-2-Aminoadipate <=> 2-Oxoadipate. L-2-Aminoadipate + 2-Oxoglutarate <=> 2-Oxoadipate + L-Glutamate (R01939, EC 2.6.1.39). Catalysed by 2-aminoadipate transaminase: B479_17460.
9. 2-Oxoadipate <=> (R)-2-Hydroxyglutarate. 2-Oxoadipate + Oxygen <=> (R)-2-Hydroxyglutarate + CO2 (R13011, EC 1.13.11.93). Catalysed by 2-oxoadipate dioxygenase/decarboxylase: B479_26045.
10. (R)-2-Hydroxyglutarate <=> 2-Oxoglutarate (R13036, EC 1.1.-.-). Catalysed by (R)-2-hydroxyglutarate dehydrogenase: B479_19080.
11. 2-Oxoglutarate <=> Succinate. Reaction R12216 (B479_14930), as in step 5 of module M00957.

Benzoate degradation, benzoate => catechol / methylbenzoate => methylcatechol (module M00551, complete in this genome):
1. Benzoate <=> (1R,6S)-1,6-Dihydroxycyclohexa-2,4-diene-1-carboxylate. Benzoate + NADH + H+ + Oxygen <=> (1R,6S)-1,6-Dihydroxycyclohexa-2,4-diene-1-carboxylate + NAD+ (R05621, EC 1.14.12.10). Catalysed by benzoate/toluate 1,2-dioxygenase subunit alpha: B479_13475; benzoate/toluate 1,2-dioxygenase subunit beta: B479_13470; benzoate/toluate 1,2-dioxygenase reductase component: B479_13465.
2. (1R,6S)-1,6-Dihydroxycyclohexa-2,4-diene-1-carboxylate <=> Catechol. (1R,6S)-1,6-Dihydroxycyclohexa-2,4-diene-1-carboxylate + NAD+ <=> Catechol + NADH + CO2 + H+ (R00813, EC 1.3.1.25). Catalysed by dihydroxycyclohexadiene carboxylate dehydrogenase: benD (B479_13460).
3. New starting compound: Toluate <=> cis-1,2-Dihydroxy-4-methylcyclohexa-3,5-diene-1-carboxylate. Toluate + Oxygen + NADH + H+ <=> cis-1,2-Dihydroxy-4-methylcyclohexa-3,5-diene-1-carboxylate + NAD+ (R05290, EC 1.14.12.-). Catalysed by benzoate/toluate 1,2-dioxygenase subunit alpha: B479_13475; benzoate/toluate 1,2-dioxygenase subunit beta: B479_13470; benzoate/toluate 1,2-dioxygenase reductase component: B479_13465.
4. cis-1,2-Dihydroxy-4-methylcyclohexa-3,5-diene-1-carboxylate <=> 4-Methylcatechol. cis-1,2-Dihydroxy-4-methylcyclohexa-3,5-diene-1-carboxylate + NAD+ <=> 4-Methylcatechol + CO2 + NADH + H+ (R05292, EC 1.3.1.67). Catalysed by dihydroxycyclohexadiene carboxylate dehydrogenase: benD.
5. New starting compound: o-Toluate <=> 1,2-Dihydroxy-6-methylcyclohexa-3,5-dienecarboxylate. o-Toluate + Oxygen + NADH + H+ <=> 1,2-Dihydroxy-6-methylcyclohexa-3,5-dienecarboxylate + NAD+ (R05428, EC 1.14.12.-). Catalysed by benzoate/toluate 1,2-dioxygenase subunit alpha: B479_13475; benzoate/toluate 1,2-dioxygenase subunit beta: B479_13470; benzoate/toluate 1,2-dioxygenase reductase component: B479_13465.
6. 1,2-Dihydroxy-6-methylcyclohexa-3,5-dienecarboxylate <=> 2,3-Dihydroxytoluene. 1,2-Dihydroxy-6-methylcyclohexa-3,5-dienecarboxylate + NAD+ <=> 2,3-Dihydroxytoluene + NADH + CO2 + H+ (R05314, EC 1.3.1.68). Catalysed by dihydroxycyclohexadiene carboxylate dehydrogenase: benD.
7. New starting compound: m-Methylbenzoate <=> 1,6-Dihydroxy-5-methylcyclohexa-2,4-dienecarboxylate. m-Methylbenzoate + NADH + Oxygen + H+ <=> 1,6-Dihydroxy-5-methylcyclohexa-2,4-dienecarboxylate + NAD+ (R05665, EC 1.14.12.-). Catalysed by benzoate/toluate 1,2-dioxygenase subunit alpha: B479_13475; benzoate/toluate 1,2-dioxygenase subunit beta: B479_13470; benzoate/toluate 1,2-dioxygenase reductase component: B479_13465.
8. 1,6-Dihydroxy-5-methylcyclohexa-2,4-dienecarboxylate <=> 2,3-Dihydroxytoluene. 1,6-Dihydroxy-5-methylcyclohexa-2,4-dienecarboxylate + NAD+ <=> 2,3-Dihydroxytoluene + CO2 + NADH + H+ (R05309, EC 1.3.1.-). Catalysed by dihydroxycyclohexadiene carboxylate dehydrogenase: benD.

Methylcitrate cycle (module M00982, complete in this genome):
1. Oxaloacetate + Propanoyl-CoA <=> 2-Methylcitrate. 2-Methylcitrate + CoA <=> Propanoyl-CoA + Oxaloacetate + H2O (R00931, EC 2.3.3.5). Catalysed by 2-methylcitrate synthase: B479_09490.
2. 2-Methylcitrate <=> 2-Methyl-trans-aconitate. 2-Methylcitrate <=> 2-Methyl-trans-aconitate + H2O (R11263, EC 4.2.1.117). Catalysed by 2-methylcitrate dehydratase (2-methyl-trans-aconitate forming): B479_09495.
3. 2-Methyl-trans-aconitate <=> (Z)-But-2-ene-1,2,3-tricarboxylate (R11264, EC 5.3.3.-). Catalysed by 2-methylaconitate isomerase: B479_09500.
Alternative to steps 2-3: 2-Methylcitrate <=> (Z)-But-2-ene-1,2,3-tricarboxylate. 2-Methylcitrate <=> (Z)-But-2-ene-1,2,3-tricarboxylate + H2O (R04424, EC 4.2.1.79). Catalysed by 2-methylcitrate dehydratase: prpD (B479_09505).
4. (Z)-But-2-ene-1,2,3-tricarboxylate <=> (2S,3R)-3-Hydroxybutane-1,2,3-tricarboxylate. (2S,3R)-3-Hydroxybutane-1,2,3-tricarboxylate <=> (Z)-But-2-ene-1,2,3-tricarboxylate + H2O (R04425, EC 4.2.1.99). Catalysed by aconitate hydratase 2 / 2-methylisocitrate dehydratase: B479_09510; aconitate hydratase A / 2-methylisocitrate dehydratase: acnA (B479_08190).
5. (2S,3R)-3-Hydroxybutane-1,2,3-tricarboxylate <=> Succinate. (2S,3R)-3-Hydroxybutane-1,2,3-tricarboxylate <=> Pyruvate + Succinate (R00409, EC 4.1.3.30). Catalysed by isocitrate/methylisocitrate lyase: B479_17490; methylisocitrate lyase: prpB (B479_09485).
6. Succinate <=> Fumarate. Quinone + Succinate <=> Hydroquinone + Fumarate (R02164, EC 1.3.5.1). Catalysed by succinate dehydrogenase flavoprotein subunit: sdhA (B479_17875); succinate dehydrogenase iron-sulfur subunit: sdhB (B479_17870); succinate dehydrogenase cytochrome b subunit: B479_17885; succinate dehydrogenase membrane anchor subunit: B479_17880.
7. Fumarate <=> (S)-Malate. (S)-Malate <=> Fumarate + H2O (R01082, EC 4.2.1.2). Catalysed by fumarate hydratase, class I: B479_21600; fumarate hydratase, class II: fumC (B479_05035), B479_06770.
8. (S)-Malate <=> Oxaloacetate. (S)-Malate + NAD+ <=> Oxaloacetate + NADH + H+ (R00342, EC 1.1.1.37). Catalysed by malate dehydrogenase: B479_03725. Alternatively: (S)-Malate + Quinone <=> Oxaloacetate + Hydroquinone (R00361, EC 1.1.5.4). Catalysed by malate dehydrogenase (quinone): B479_04250, B479_08225, B479_14875, B479_19745.

Entner-Doudoroff pathway, glucose-6P => glyceraldehyde-3P + pyruvate (module M00008, complete in this genome):
1. beta-D-Glucose 6-phosphate <=> D-Glucono-1,5-lactone 6-phosphate. Reaction R02736 (B479_05390, B479_17160, B479_26485), as in step 1 of module M00004.
2. D-Glucono-1,5-lactone 6-phosphate <=> 6-Phospho-D-gluconate. Reaction R02035 (B479_05395, B479_07780), as in step 2 of module M00004.
3. 6-Phospho-D-gluconate <=> 2-Dehydro-3-deoxy-6-phospho-D-gluconate. 6-Phospho-D-gluconate <=> 2-Dehydro-3-deoxy-6-phospho-D-gluconate + H2O (R02036, EC 4.2.1.12). Catalysed by phosphogluconate dehydratase: B479_05330.
4. 2-Dehydro-3-deoxy-6-phospho-D-gluconate <=> D-Glyceraldehyde 3-phosphate + Pyruvate (R05605, EC 4.1.2.14). Catalysed by 2-dehydro-3-deoxyphosphogluconate aldolase / (4S)-4-hydroxy-2-oxoglutarate aldolase: B479_05400.

Assimilatory sulfate reduction, sulfate => H2S (module M00176, complete in this genome):
1. Sulfate <=> Adenylyl sulfate. ATP + Sulfate <=> Diphosphate + Adenylyl sulfate (R00529, EC 2.7.7.4). Catalysed by bifunctional enzyme CysN/CysC: B479_22075; sulfate adenylyltransferase subunit 2: B479_22080.
2. Adenylyl sulfate <=> 3'-Phosphoadenylyl sulfate. ATP + Adenylyl sulfate <=> ADP + 3'-Phosphoadenylyl sulfate (R00509, EC 2.7.1.25). Catalysed by bifunctional enzyme CysN/CysC: B479_22075.
3. 3'-Phosphoadenylyl sulfate <=> Sulfite. Thioredoxin + 3'-Phosphoadenylyl sulfate <=> Thioredoxin disulfide + Sulfite + Adenosine 3',5'-bisphosphate (R02021, EC 1.8.4.8). Catalysed by phosphoadenosine phosphosulfate reductase: B479_09455.
4. Sulfite <=> Hydrogen sulfide. Hydrogen sulfide + 3 NADP+ + 3 H2O <=> Sulfite + 3 NADPH + 3 H+ (R00858, EC 1.8.1.2). Catalysed by sulfite reductase (NADPH) flavoprotein alpha-component: B479_04800, B479_06545; sulfite reductase (NADPH) hemoprotein beta-component: B479_09690.

Catechol ortho-cleavage, catechol => 3-oxoadipate (module M00568, complete in this genome):
1. Catechol <=> cis,cis-Muconate. Catechol + Oxygen <=> cis,cis-Muconate (R00817, EC 1.13.11.1). Catalysed by catechol 1,2-dioxygenase: B479_13450.
2. cis,cis-Muconate <=> (S)-5-Oxo-2,5-dihydrofuran-2-acetate (R06989, EC 5.5.1.1). Catalysed by muconate cycloisomerase: B479_15785.
3. (S)-5-Oxo-2,5-dihydrofuran-2-acetate <=> 2-Oxo-2,3-dihydrofuran-5-acetate (R06990, EC 5.3.3.4). Catalysed by muconolactone D-isomerase: B479_15780.
4. 2-Oxo-2,3-dihydrofuran-5-acetate <=> 3-Oxoadipate. 2-Oxo-2,3-dihydrofuran-5-acetate + H2O <=> 3-Oxoadipate (R02991, EC 3.1.1.24). Catalysed by 3-oxoadipate enol-lactonase: B479_21490.

Ectoine degradation, ectoine => aspartate (module M00919, complete in this genome):
1. Ectoine <=> N(alpha)-Acetyl-L-2,4-diaminobutyrate. Ectoine + H2O <=> N(alpha)-Acetyl-L-2,4-diaminobutyrate (R09800, EC 3.5.4.44). Catalysed by ectoine hydrolase: B479_04040.
2. N(alpha)-Acetyl-L-2,4-diaminobutyrate <=> L-2,4-Diaminobutanoate. N(alpha)-Acetyl-L-2,4-diaminobutyrate + H2O <=> L-2,4-Diaminobutanoate + Acetate (R09801, EC 3.5.1.125). Catalysed by N2-acetyl-L-2,4-diaminobutanoate deacetylase: B479_04045.
3. L-2,4-Diaminobutanoate <=> L-Aspartate 4-semialdehyde. L-Glutamate + L-Aspartate 4-semialdehyde <=> 2-Oxoglutarate + L-2,4-Diaminobutanoate (R06977, EC 2.6.1.76). Catalysed by diaminobutyrate-2-oxoglutarate transaminase: B479_13875, B479_17995; L-2,4-diaminobutyrate transaminase: B479_04055.
4. L-Aspartate 4-semialdehyde <=> L-Aspartate. L-Aspartate 4-semialdehyde + NAD+ + H2O <=> L-Aspartate + NADH + H+ (R09805, EC 1.2.1.-). Catalysed by aspartate-semialdehyde dehydrogenase: B479_04050.

Reductive pentose phosphate cycle (Calvin cycle) (module M00165, partly present):
1. CO2 + D-Ribulose 1,5-bisphosphate <=> 3-Phospho-D-glycerate. Reaction R00024. No gene is listed for this step.
2. 3-Phospho-D-glycerate <=> 3-Phospho-D-glyceroyl phosphate. ATP + 3-Phospho-D-glycerate <=> ADP + 3-Phospho-D-glyceroyl phosphate (R01512, EC 2.7.2.3). Catalysed by phosphoglycerate kinase: pgk (B479_24275).
3. 3-Phospho-D-glyceroyl phosphate <=> D-Glyceraldehyde 3-phosphate. D-Glyceraldehyde 3-phosphate + Orthophosphate + NAD+ <=> 3-Phospho-D-glyceroyl phosphate + NADH + H+ (R01061, EC 1.2.1.12). Catalysed by glyceraldehyde 3-phosphate dehydrogenase (phosphorylating): B479_05325, B479_08370.
4. D-Glyceraldehyde 3-phosphate <=> Glycerone phosphate (R01015, EC 5.3.1.1). Catalysed by triosephosphate isomerase (TIM): tpiA (B479_22920).
5. D-Glyceraldehyde 3-phosphate + Glycerone phosphate <=> D-Fructose 1,6-bisphosphate. D-Fructose 1,6-bisphosphate <=> Glycerone phosphate + D-Glyceraldehyde 3-phosphate (R01068, EC 4.1.2.13). Catalysed by fructose-bisphosphate aldolase, class II: B479_24260.
6. D-Fructose 1,6-bisphosphate <=> D-Fructose 6-phosphate. D-Fructose 1,6-bisphosphate + H2O <=> D-Fructose 6-phosphate + Orthophosphate (R00762, EC 3.1.3.11). Catalysed by fructose-1,6-bisphosphatase I: B479_24665.
7. D-Fructose 6-phosphate + D-Glyceraldehyde 3-phosphate <=> D-Erythrose 4-phosphate + D-Xylulose 5-phosphate. Reaction R01067 (B479_17300, B479_17305, B479_24285), as in step 8 of module M00004.
8. D-Erythrose 4-phosphate + Glycerone phosphate <=> Sedoheptulose 1,7-bisphosphate. Sedoheptulose 1,7-bisphosphate <=> Glycerone phosphate + D-Erythrose 4-phosphate (R01829, EC 4.1.2.13). Catalysed by fructose-bisphosphate aldolase, class II: B479_24260.
9. From the product of step 7: D-Erythrose 4-phosphate + D-Fructose 6-phosphate <=> Sedoheptulose 7-phosphate + D-Glyceraldehyde 3-phosphate. Reaction R08575 (B479_08460), as in step 7 of module M00004.
10. From the product of step 8: Sedoheptulose 1,7-bisphosphate <=> Sedoheptulose 7-phosphate. Reaction R01845. No gene is listed for this step.
11. Sedoheptulose 7-phosphate + D-Glyceraldehyde 3-phosphate <=> D-Ribose 5-phosphate + D-Xylulose 5-phosphate. Reaction R01641 (B479_17300, B479_17305, B479_24285), as in step 6 of module M00004.
12. D-Ribose 5-phosphate <=> D-Ribulose 5-phosphate. Reaction R01056 (B479_25235), as in step 5 of module M00004.
13. From the product of step 11: D-Xylulose 5-phosphate <=> D-Ribulose 5-phosphate. Reaction R01529 (B479_02555), as in step 4 of module M00004.
14. D-Ribulose 5-phosphate <=> D-Ribulose 1,5-bisphosphate. Reaction R01523. No gene is listed for this step.

Reductive citrate cycle (Arnon-Buchanan cycle) (module M00173, partly present):
1. Acetyl-CoA <=> Pyruvate. Reaction R01196 or R10866. No gene is listed for this step.
2. Pyruvate <=> Phosphoenolpyruvate. ATP + Pyruvate + H2O <=> AMP + Phosphoenolpyruvate + Orthophosphate (R00199, EC 2.7.9.2). Catalysed by pyruvate, water dikinase: B479_08025.
3. Phosphoenolpyruvate <=> Oxaloacetate. Orthophosphate + Oxaloacetate <=> H2O + Phosphoenolpyruvate + CO2 (R00345, EC 4.1.1.31). Catalysed by phosphoenolpyruvate carboxylase: B479_05835.
Alternative to steps 2-3: Pyruvate <=> Oxaloacetate. ATP + Pyruvate + HCO3- <=> ADP + Orthophosphate + Oxaloacetate (R00344, EC 6.4.1.1). Catalysed by pyruvate carboxylase subunit A: B479_26470; pyruvate carboxylase subunit B: B479_26465.
4. Oxaloacetate <=> (S)-Malate. Reaction R00342 (B479_03725), as in step 8 of module M00982.
5. (S)-Malate <=> Fumarate. Reaction R01082 (B479_21600, fumC, B479_06770), as in step 7 of module M00982.
6. Fumarate <=> Succinate. Reaction R02164 (sdhA, sdhB, B479_17885, B479_17880), as in step 6 of module M00982.
7. Succinate <=> Succinyl-CoA. ATP + Succinate + CoA <=> ADP + Orthophosphate + Succinyl-CoA (R00405, EC 6.2.1.5). Catalysed by succinyl-CoA synthetase alpha subunit: B479_17845; succinyl-CoA synthetase beta subunit: sucC (B479_17850).
8. Succinyl-CoA <=> 2-Oxoglutarate. Reaction R01197. No gene is listed for this step.
9. 2-Oxoglutarate <=> Isocitrate. Isocitrate + NADP+ <=> 2-Oxoglutarate + CO2 + NADPH + H+ (R00267, EC 1.1.1.42). Catalysed by isocitrate dehydrogenase: B479_17020, B479_17025.
10. Isocitrate <=> cis-Aconitate. Isocitrate <=> cis-Aconitate + H2O (R01900, EC 4.2.1.3). Catalysed by aconitate hydratase: acnA; aconitate hydratase 2 / 2-methylisocitrate dehydratase: B479_09510.
11. cis-Aconitate <=> Citrate. Citrate <=> cis-Aconitate + H2O (R01325, EC 4.2.1.3). Catalysed by aconitate hydratase: acnA; aconitate hydratase 2 / 2-methylisocitrate dehydratase: B479_09510.
12. Citrate <=> (3S)-Citryl-CoA. Reaction R01322. No gene is listed for this step.
13. (3S)-Citryl-CoA <=> Oxaloacetate + Acetyl-CoA. Reaction R00354. No gene is listed for this step.

Phenylacetate degradation, phenylaxetate => acetyl-CoA/succinyl-CoA (module M00878, partly present):
1. Phenylacetic acid <=> Phenylacetyl-CoA. ATP + Phenylacetic acid + CoA <=> AMP + Diphosphate + Phenylacetyl-CoA (R02539, EC 6.2.1.30). Catalysed by phenylacetate-CoA ligase: B479_13125.
2. Phenylacetyl-CoA <=> 2-(1,2-Epoxy-1,2-dihydrophenyl)acetyl-CoA. Phenylacetyl-CoA + Oxygen + NADPH + H+ <=> 2-(1,2-Epoxy-1,2-dihydrophenyl)acetyl-CoA + H2O + NADP+ (R09838, EC 1.14.13.149). Catalysed by ring-1,2-phenylacetyl-CoA epoxidase subunit PaaA: paaA (B479_13130); ring-1,2-phenylacetyl-CoA epoxidase subunit PaaB: paaB (B479_13135); ring-1,2-phenylacetyl-CoA epoxidase subunit PaaC: B479_13140; ring-1,2-phenylacetyl-CoA epoxidase subunit PaaD: B479_13145; ring-1,2-phenylacetyl-CoA epoxidase subunit PaaE: B479_13150.
3. 2-(1,2-Epoxy-1,2-dihydrophenyl)acetyl-CoA <=> 2-Oxepin-2(3H)-ylideneacetyl-CoA (R09837, EC 5.3.3.18). Catalysed by 2-(1,2-epoxy-1,2-dihydrophenyl)acetyl-CoA isomerase: B479_13105, B479_15850.
4. 2-Oxepin-2(3H)-ylideneacetyl-CoA <=> 3-Oxo-5,6-dehydrosuberyl-CoA semialdehyde. 2-Oxepin-2(3H)-ylideneacetyl-CoA + H2O <=> 3-Oxo-5,6-dehydrosuberyl-CoA semialdehyde (R09836, EC 3.3.2.12). Catalysed by oxepin-CoA hydrolase / 3-oxo-5,6-dehydrosuberyl-CoA semialdehyde dehydrogenase: B479_13170.
5. 3-Oxo-5,6-dehydrosuberyl-CoA semialdehyde <=> 3-Oxo-5,6-dehydrosuberyl-CoA. 3-Oxo-5,6-dehydrosuberyl-CoA semialdehyde + NADP+ + H2O <=> 3-Oxo-5,6-dehydrosuberyl-CoA + NADPH + H+ (R09820, EC 1.2.1.91). Catalysed by oxepin-CoA hydrolase / 3-oxo-5,6-dehydrosuberyl-CoA semialdehyde dehydrogenase: B479_13170.
6. 3-Oxo-5,6-dehydrosuberyl-CoA <=> 5-Carboxy-2-pentenoyl-CoA. 3-Oxo-5,6-dehydrosuberyl-CoA + CoA <=> 5-Carboxy-2-pentenoyl-CoA + Acetyl-CoA (R09839, EC 2.3.1.223). Catalysed by 2-(1,2-epoxy-1,2-dihydrophenyl)acetyl-CoA isomerase: B479_13105, B479_15850.
7. 5-Carboxy-2-pentenoyl-CoA <=> (3S)-3-Hydroxyadipyl-CoA. 5-Carboxy-2-pentenoyl-CoA + H2O <=> (3S)-3-Hydroxyadipyl-CoA (R06942, EC 4.2.1.17). Catalysed by enoyl-CoA hydratase: B479_09035, B479_13100; 3-hydroxyacyl-CoA dehydrogenase / enoyl-CoA hydratase / 3-hydroxybutyryl-CoA epimerase / enoyl-CoA isomerase: fadB.
8. (3S)-3-Hydroxyadipyl-CoA <=> 3-Oxoadipyl-CoA. (3S)-3-Hydroxyadipyl-CoA + NAD+ <=> 3-Oxoadipyl-CoA + NADH + H+ (R06941, EC 1.1.1.157, 1.1.1.35). Catalysed by 3-hydroxybutyryl-CoA dehydrogenase: B479_13110, B479_16035; 3-hydroxyacyl-CoA dehydrogenase / enoyl-CoA hydratase / 3-hydroxybutyryl-CoA epimerase / enoyl-CoA isomerase: fadB.
9. 3-Oxoadipyl-CoA <=> Succinyl-CoA. Succinyl-CoA + Acetyl-CoA <=> CoA + 3-Oxoadipyl-CoA (R00829, EC 2.3.1.16, 2.3.1.174). Catalysed by acetyl-CoA acyltransferase: B479_07960, fadA; 3-oxoadipyl-CoA thiolase: B479_13025, B479_13120, B479_21505.

Formaldehyde assimilation, serine pathway (module M00346, partly present):
1. Glycine <=> L-Serine. 5,10-Methylenetetrahydrofolate + Glycine + H2O <=> Tetrahydrofolate + L-Serine (R00945, EC 2.1.2.1). Catalysed by glycine hydroxymethyltransferase: B479_02060, glyA (B479_03790).
2. L-Serine <=> Hydroxypyruvate. Reaction R00588. No gene is listed for this step.
3. Hydroxypyruvate <=> D-Glycerate. D-Glycerate + NAD+ <=> Hydroxypyruvate + NADH + H+ (R01388, EC 1.1.1.29, 1.1.1.81). Catalysed by glycerate dehydrogenase: B479_04305; glyoxylate/hydroxypyruvate/2-ketogluconate reductase: B479_22275.
4. D-Glycerate <=> 2-Phospho-D-glycerate. D-Glycerate + ATP <=> 2-Phospho-D-glycerate + ADP (R08572, EC 2.7.1.165). Catalysed by glycerate 2-kinase: B479_13395; glycerate 2-kinase: B479_18365.
5. 2-Phospho-D-glycerate <=> Phosphoenolpyruvate. 2-Phospho-D-glycerate <=> Phosphoenolpyruvate + H2O (R00658, EC 4.2.1.11). Catalysed by enolase 1/2/3: eno (B479_06110).
6. Phosphoenolpyruvate <=> Oxaloacetate. Reaction R00345 (B479_05835), as in step 3 of module M00173.
7. Oxaloacetate <=> (S)-Malate. Reaction R00342 (B479_03725), as in step 8 of module M00982.
8. (S)-Malate <=> L-Malyl-CoA. Reaction R01256. No gene is listed for this step.
9. L-Malyl-CoA <=> Glyoxylate. Reaction R00473. No gene is listed for this step.
10. Glyoxylate <=> Glycine. Reaction R00588. No gene is listed for this step.

Trans-cinnamate degradation, trans-cinnamate => acetyl-CoA (module M00545, partly present):
1. trans-Cinnamate <=> cis-3-(3-Carboxyethenyl)-3,5-cyclohexadiene-1,2-diol. trans-Cinnamate + Oxygen + NADH + H+ <=> cis-3-(3-Carboxyethenyl)-3,5-cyclohexadiene-1,2-diol + NAD+ (R06783, EC 1.14.12.19). Catalysed by 3-phenylpropionate/trans-cinnamate dioxygenase ferredoxin component: B479_12615.
2. cis-3-(3-Carboxyethenyl)-3,5-cyclohexadiene-1,2-diol <=> trans-2,3-Dihydroxycinnamate. Reaction R06785. No gene is listed for this step.
3. From the substrate of step 1: trans-Cinnamate => trans-3-Hydroxycinnamate. Reaction R06781. No gene is listed for this step.
4. trans-3-Hydroxycinnamate <=> trans-2,3-Dihydroxycinnamate. Reaction R06787. No gene is listed for this step.
5. trans-2,3-Dihydroxycinnamate <=> 2-Hydroxy-6-ketononatrienedioate. trans-2,3-Dihydroxycinnamate + Oxygen <=> 2-Hydroxy-6-ketononatrienedioate (R06788, EC 1.13.11.16). Catalysed by 2,3-dihydroxyphenylpropionate 1,2-dioxygenase: B479_25885.
6. 2-Hydroxy-6-ketononatrienedioate <=> 2-Hydroxy-2,4-pentadienoate. 2-Hydroxy-6-ketononatrienedioate + H2O <=> 2-Hydroxy-2,4-pentadienoate + Fumarate (R06789, EC 3.7.1.14). Catalysed by 2-hydroxy-6-oxonona-2,4-dienedioate hydrolase: B479_25880.
7. 2-Hydroxy-2,4-pentadienoate <=> 4-Hydroxy-2-oxopentanoate. 2-Hydroxy-2,4-pentadienoate + H2O <=> 4-Hydroxy-2-oxopentanoate (R02601, EC 4.2.1.80). Catalysed by 2-keto-4-pentenoate hydratase: mhpD (B479_25875).
8. 4-Hydroxy-2-oxopentanoate <=> Acetaldehyde. Acetaldehyde + Pyruvate <=> 4-Hydroxy-2-oxopentanoate (R00750, EC 4.1.3.39). Catalysed by 4-hydroxy 2-oxovalerate aldolase: B479_25865.
9. Acetaldehyde <=> Acetyl-CoA. Acetaldehyde + CoA + NAD+ <=> Acetyl-CoA + NADH + H+ (R00228, EC 1.2.1.10). Catalysed by acetaldehyde dehydrogenase: B479_25870.

Ectoine biosynthesis, aspartate => ectoine (module M00033, partly present):
1. L-Aspartate <=> 4-Phospho-L-aspartate. ATP + L-Aspartate <=> ADP + 4-Phospho-L-aspartate (R00480, EC 2.7.2.4). Catalysed by aspartate kinase: B479_18970.
2. 4-Phospho-L-aspartate <=> L-Aspartate 4-semialdehyde. L-Aspartate 4-semialdehyde + Orthophosphate + NADP+ <=> 4-Phospho-L-aspartate + NADPH + H+ (R02291, EC 1.2.1.11). Catalysed by aspartate-semialdehyde dehydrogenase: B479_07630.
3. L-Aspartate 4-semialdehyde <=> L-2,4-Diaminobutanoate. Reaction R06977 (B479_13875, B479_17995, B479_04055), as in step 3 of module M00919.
4. L-2,4-Diaminobutanoate <=> N(gamma)-Acetyldiaminobutyrate. Reaction R06978. No gene is listed for this step.
5. N(gamma)-Acetyldiaminobutyrate <=> Ectoine. Reaction R06979. No gene is listed for this step.

Dimethylsulfoniopropionate (DMSP) degradation, demethylation pathway, DMSP => methanethiol (module M00990, partly present):
1. S,S-Dimethyl-beta-propiothetin <=> 3-(Methylthio)propanoate. Reaction R10333. No gene is listed for this step.
2. 3-(Methylthio)propanoate <=> 3-(Methylthio)propanoyl-CoA. ATP + 3-(Methylthio)propanoate + CoA <=> AMP + Diphosphate + 3-(Methylthio)propanoyl-CoA (R10820, EC 6.2.1.44). Catalysed by 3-(methylthio)propionyl---CoA ligase: B479_13900, B479_15160.
3. 3-(Methylthio)propanoyl-CoA <=> 3-(Methylthio)acryloyl-CoA. 3-(Methylthio)propanoyl-CoA + Acceptor <=> 3-(Methylthio)acryloyl-CoA + Reduced acceptor (R11130, EC 1.3.99.41). Catalysed by 3-(methylsulfanyl)propanoyl-CoA dehydrogenase: B479_02320, B479_02330, B479_07945, B479_12655, B479_15165.
4. 3-(Methylthio)acryloyl-CoA <=> Methanethiol + Acetaldehyde. Reaction R10936. No gene is listed for this step.

Further reactions:
Acetyl-CoA <=> Malonyl-CoA. ATP + Acetyl-CoA + HCO3- <=> ADP + Orthophosphate + Malonyl-CoA (R00742, EC 6.4.1.2). Catalysed by acetyl-CoA carboxylase, biotin carboxylase subunit: B479_03300; acetyl-CoA carboxylase carboxyl transferase subunit alpha: B479_06090; acetyl-CoA carboxylase carboxyl transferase subunit beta: B479_07655; acetyl-CoA carboxylase biotin carboxyl carrier protein: B479_03305.
3-Hydroxypropionyl-CoA <=> Propenoyl-CoA. 3-Hydroxypropionyl-CoA <=> Propenoyl-CoA + H2O (R03045, EC 4.2.1.17). Catalysed by enoyl-CoA hydratase: B479_09035, B479_13100; 3-hydroxyacyl-CoA dehydrogenase / enoyl-CoA hydratase / 3-hydroxybutyryl-CoA epimerase / enoyl-CoA isomerase: fadB.
2-Hydroxymuconate <=> gamma-Oxalocrotonate (R03966, EC 5.3.2.6). Catalysed by 4-oxalocrotonate tautomerase: B479_15525.
2-Hydroxy-5-methyl-cis,cis-muconate <=> 2-Oxo-5-methyl-cis-muconate (R05389, EC 5.3.2.6). Catalysed by 4-oxalocrotonate tautomerase: B479_15525.
(R)-3-Hydroxybutanoyl-CoA <=> Crotonoyl-CoA. (R)-3-Hydroxybutanoyl-CoA <=> Crotonoyl-CoA + H2O (R03027, EC 4.2.1.55). Catalysed by 3-hydroxybutyryl-CoA dehydratase: B479_19360.
Oxaloacetate + Acetyl-CoA <=> Citrate. Citrate + CoA <=> Acetyl-CoA + H2O + Oxaloacetate (R00351, EC 2.3.3.1, 2.3.3.5). Catalysed by citrate synthase: gltA (B479_17890); 2-methylcitrate synthase: B479_09490.
Isocitrate <=> Oxalosuccinate. Isocitrate + NADP+ <=> Oxalosuccinate + NADPH + H+ (R01899, EC 1.1.1.42). Catalysed by isocitrate dehydrogenase: B479_17020, B479_17025.
Oxalosuccinate <=> 2-Oxoglutarate. Oxalosuccinate <=> 2-Oxoglutarate + CO2 (R00268, EC 1.1.1.42). Catalysed by isocitrate dehydrogenase: B479_17020, B479_17025.
2-Oxoglutarate <=> L-Glutamate. L-Glutamate + NADP+ + H2O <=> 2-Oxoglutarate + Ammonia + NADPH + H+ (R00248, EC 1.4.1.13, 1.4.1.4). Catalysed by glutamate dehydrogenase (NADP+): B479_03810; glutamate synthase (NADPH) large chain: gltB (B479_24850); glutamate synthase (NADPH) small chain: gltD (B479_24845).
Acetyl phosphate <=> Acetyl-CoA. Acetyl-CoA + Orthophosphate <=> CoA + Acetyl phosphate (R00230, EC 2.3.1.8). Catalysed by phosphate acetyltransferase: B479_04360.
Acetate <=> Acetyl-CoA. ATP + Acetate + CoA <=> AMP + Diphosphate + Acetyl-CoA (R00235, EC 6.2.1.1). Catalysed by acetyl-CoA synthetase: B479_09015, B479_19045, B479_22850.
10-Formyltetrahydrofolate <=> 5,10-Methenyltetrahydrofolate. 5,10-Methenyltetrahydrofolate + H2O <=> 10-Formyltetrahydrofolate + H+ (R01655, EC 3.5.4.9). Catalysed by methylenetetrahydrofolate dehydrogenase (NADP+) / methenyltetrahydrofolate cyclohydrolase: B479_09295, B479_16235.
5,10-Methenyltetrahydrofolate <=> 5,10-Methylenetetrahydrofolate. 5,10-Methylenetetrahydrofolate + NADP+ <=> 5,10-Methenyltetrahydrofolate + NADPH (R01220, EC 1.5.1.5). Catalysed by methylenetetrahydrofolate dehydrogenase (NADP+) / methenyltetrahydrofolate cyclohydrolase: B479_09295, B479_16235.
5,10-Methylenetetrahydrofolate <=> 5-Methyltetrahydrofolate. 5-Methyltetrahydrofolate + NAD+ <=> 5,10-Methylenetetrahydrofolate + NADH + H+ (R07168, EC 1.5.1.54). Catalysed by methylenetetrahydrofolate reductase (NADH): B479_22470, B479_24350.
6-Hydroxy-3-succinoylpyridine <=> 2,5-Dihydroxypyridine + Succinate semialdehyde. 6-Hydroxy-3-succinoylpyridine + 2 NADH + 2 H+ + Oxygen <=> 2,5-Dihydroxypyridine + Succinate semialdehyde + 2 NAD+ + H2O (R09472, EC 1.14.13.163). Catalysed by 6-hydroxy-3-succinoylpyridine 3-monooxygenase: B479_02405.
5-Aminopentanal <=> 5-Aminopentanoate. 5-Aminopentanal + NAD+ + H2O <=> 5-Aminopentanoate + NADH + H+ (R12215, EC 1.2.1.19). Catalysed by aminobutyraldehyde dehydrogenase: B479_05715, B479_13870.
(2R)-3-Sulfolactate <=> 3-Sulfopyruvate. (2R)-3-Sulfolactate + NAD+ <=> 3-Sulfopyruvate + NADH + H+ (R07136, EC 1.1.1.37). Catalysed by malate dehydrogenase: B479_03725.
5-Carboxymethyl-2-hydroxymuconate <=> 5-Carboxy-2-oxohept-3-enedioate (R04379, EC 5.3.3.10). Catalysed by 5-carboxymethyl-2-hydroxymuconate isomerase: B479_19650.
3-Oxopropanoate <=> Acetyl-CoA. 3-Oxopropanoate + CoA + NAD+ <=> Acetyl-CoA + CO2 + NADH + H+ (R00705, EC 1.2.1.18, 1.2.1.27). Catalysed by malonate-semialdehyde dehydrogenase (acetylating) / methylmalonate-semialdehyde dehydrogenase: B479_03500, B479_22670.
3-Oxopropanoate <=> Acetyl-CoA. 3-Oxopropanoate + CoA + NADP+ <=> Acetyl-CoA + CO2 + NADPH + H+ (R00706, EC 1.2.1.18). Catalysed by malonate-semialdehyde dehydrogenase (acetylating) / methylmalonate-semialdehyde dehydrogenase: B479_03500, B479_22670.
Oxaloacetate <=> Phosphoenolpyruvate. ATP + Oxaloacetate <=> ADP + Phosphoenolpyruvate + CO2 (R00341, EC 4.1.1.49). Catalysed by phosphoenolpyruvate carboxykinase (ATP): B479_01700.
(S)-Malate <=> Pyruvate + CO2. (S)-Malate + NADP+ <=> Pyruvate + CO2 + NADPH + H+ (R00216, EC 1.1.1.40). Catalysed by malate dehydrogenase (oxaloacetate-decarboxylating)(NADP+): B479_24895.
Nitrite <=> Ammonia. Ammonia + 3 NAD+ + 2 H2O <=> Nitrite + 3 NADH + 3 H+ (R00787, EC 1.7.1.15). Catalysed by nitrite reductase (NADH) large subunit: B479_06550; nitrite reductase (NADH) small subunit: B479_06555.
Thiosulfate <=> Tetrathionate. 2 Thiosulfate + 2 Ferricytochrome c <=> Tetrathionate + 2 Ferrocytochrome c (R00029, EC 1.8.2.2). Catalysed by thiosulfate dehydrogenase: B479_16450.
Thiosulfate <=> Sulfate. Thiosulfate + 5 H2O + 8 Ferricytochrome c <=> 2 Sulfate + 8 Ferrocytochrome c + 10 H+ (R10151). Catalysed by sulfur-oxidizing protein SoxY: B479_11535.
Acetaldehyde <=> Acetate. Acetaldehyde + NAD+ + H2O <=> Acetate + NADH + H+ (R00710, EC 1.2.1.3). Catalysed by aldehyde dehydrogenase (NAD+): B479_15820.
Acetate <=> Acetyl-CoA. ATP + Acetate + CoA <=> ADP + Acetyl-CoA + Orthophosphate (R00229, EC 6.2.1.13). Catalysed by acetate---CoA ligase (ADP-forming): B479_12985, B479_15840.
Acetaldehyde <=> Acetate. Acetaldehyde + NADP+ + H2O <=> Acetate + NADPH + H+ (R00711, EC 1.2.1.-). Catalysed by aldehyde dehydrogenase: B479_03230, B479_11550.
Glycolate <=> Glyoxylate. Glycolate + NADP+ <=> Glyoxylate + NADPH + H+ (R00465, EC 1.1.1.79). Catalysed by glyoxylate/hydroxypyruvate/2-ketogluconate reductase: B479_22275.
Glycolate <=> Glyoxylate. Glycolate + Oxygen <=> Glyoxylate + Hydrogen peroxide (R00475, EC 1.1.3.15). Catalysed by glycolate dehydrogenase FAD-linked subunit: B479_15975; glycolate dehydrogenase FAD-binding subunit: glcE (B479_15980); glycolate dehydrogenase iron-sulfur subunit: glcF (B479_15985).
Glycolate <=> Glyoxylate. Glycolate + Acceptor <=> Glyoxylate + Reduced acceptor (R00476, EC 1.1.99.14). Catalysed by glycolate dehydrogenase FAD-linked subunit: B479_15975; glycolate dehydrogenase FAD-binding subunit: glcE; glycolate dehydrogenase iron-sulfur subunit: glcF.
Glycolate <=> Glyoxylate. Glycolate + NAD+ <=> Glyoxylate + NADH + H+ (R00717, EC 1.1.1.29). Catalysed by glycerate dehydrogenase: B479_04305.
Succinate + 2-Hydroxy-2,4-pentadienoate <=> 2-Hydroxy-6-oxonona-2,4-diene-1,9-dioate. 2-Hydroxy-2,4-pentadienoate + Succinate <=> 2-Hydroxy-6-oxonona-2,4-diene-1,9-dioate + H2O (R02603, EC 3.7.1.14). Catalysed by 2-hydroxy-6-oxonona-2,4-dienedioate hydrolase: B479_25880.
Succinate <=> Succinyl-CoA. Succinyl-CoA + Acetate <=> Acetyl-CoA + Succinate (R10343, EC 2.8.3.18). Catalysed by succinyl-CoA:acetate CoA-transferase: B479_01105.
Fumarate + Acetoacetate <=> 4-Fumarylacetoacetate. Acetoacetate + Fumarate <=> 4-Fumarylacetoacetate + H2O (R01364, EC 3.7.1.2). Catalysed by fumarylacetoacetase: B479_22360.
(S)-Malate <=> Glyoxylate. (S)-Malate + CoA <=> Acetyl-CoA + H2O + Glyoxylate (R00472, EC 2.3.3.9). Catalysed by malate synthase: B479_02260, B479_15995.
Pyruvate <=> Phosphoenolpyruvate. ATP + Pyruvate <=> ADP + Phosphoenolpyruvate (R00200, EC 2.7.1.40). Catalysed by pyruvate kinase: B479_18370, B479_21590.
Phosphonoacetaldehyde <=> Acetaldehyde. Phosphonoacetaldehyde + H2O <=> Acetaldehyde + Orthophosphate (R00747, EC 3.11.1.1). Catalysed by phosphonoacetaldehyde hydrolase: B479_08985.
